Glycerophospholipid metabolism in Lautropia mirabilis ATCC 51599 (part 2 of 2)
Subsystem of EMBL GEMs Lautropia mirabilis ATCC 51599, a genome-scale metabolic model of Lautropia mirabilis ATCC 51599. It holds 162 reactions and 18 genes.
The model file names no subsystems; reactions are grouped by the subsystem or pathway that their identifiers have in BiGG, VMH, KEGG or MetaCyc, so a group may be only a fragment of its pathway.

reaction | equation | compartment | EC | gene rule | PMID
LPLIPAL2A180: Lysophospholipase L2 (2-acylglycerophosphotidate, n-C18:0) | 2-octadecanoyl-sn-glycerol 3-phosphate + H2O => Glycerol 3-phosphate + 2 H+ + Octadecanoate (n-C18:0) | cytosol | 3.1.1.5 | - | -
2AGPEAT180: 2-acyl-glycerophospho-ethanolamine acyltransferase (n-C18:0) | 2-Acyl-sn-glycero-3-phosphoethanolamine (n-C18:0) + ATP + Octadecanoate (n-C18:0) => AMP + Phosphatidylethanolamine (dioctadecanoyl, n-C18:0) + Diphosphate | cytosol | 2.3.1.40 | WP_083799453.1 | -
2AGPGAT180: 2-acyl-glycerophospho-glycerol acyltransferase (n-C18:0) | 2-Acyl-sn-glycero-3-phosphoglycerol (n-C18:0) + ATP + Octadecanoate (n-C18:0) => AMP + Phosphatidylglycerol (dioctadecanoyl, n-C18:0) + Diphosphate | cytosol | - | WP_083799453.1 | -
LPLIPAL2A181: Lysophospholipase L2 (2-acylglycerophosphotidate, n-C18:1) | 2-octadec-11-enoyl-sn-glycerol 3-phosphate + H2O => Glycerol 3-phosphate + 2 H+ + Octadecenoate (n-C18:1) | cytosol | - | - | -
2AGPEAT181: 2-acyl-glycerophospho-ethanolamine acyltransferase (n-C18:1) | 2-Acyl-sn-glycero-3-phosphoethanolamine (n-C18:1) + ATP + Octadecenoate (n-C18:1) => AMP + Phosphatidylethanolamine (dioctadec-11-enoyl, n-C18:1) + Diphosphate | cytosol | - | WP_083799453.1 | -
2AGPGAT181: 2-acyl-glycerophospho-glycerol acyltransferase (n-C18:1) | 2-Acyl-sn-glycero-3-phosphoglycerol (n-C18:1) + ATP + Octadecenoate (n-C18:1) => AMP + Phosphatidylglycerol (dioctadec-11-enoyl, n-C18:1) + Diphosphate | cytosol | - | WP_083799453.1 | -
PGPP120pp: Phosphatidylglycerol phosphate phosphatase (periplasm, n-C14:0) | H2O + Phosphatidylglycerophosphate (didodecanoyl, n-C12:0) => Phosphatidylglycerol (didodecanoyl, n-C12:0) + Phosphate | periplasm | 3.1.3.27 | EL249_RS12890 [WP_005671697_1] | -
PLIPA1G120pp: Phospholipase A1 (phosphatidylglycerol, n-C12:0) (periplasm) | H2O + Phosphatidylglycerol (didodecanoyl, n-C12:0) => 2-Acyl-sn-glycero-3-phosphoglycerol (n-C12:0) + Dodecanoate (n-C12:0) + H+ | periplasm | - | EL249_RS11670 [WP_005672122_1] | -
PLIPA2G120pp: Phospholipase A2 (phosphatidylglycerol, n-C12:0) (periplasm) | H2O + Phosphatidylglycerol (didodecanoyl, n-C12:0) => 1-Acyl-sn-glycero-3-phosphoglycerol (n-C12:0) + Dodecanoate (n-C12:0) + H+ | periplasm | - | EL249_RS11670 [WP_005672122_1] | -
LPLIPAL1G120pp: Lysophospholipase L1 (2-acylglycerophosphoglycerol, n-C12:0) (periplasm) | 1-Acyl-sn-glycero-3-phosphoglycerol (n-C12:0) + H2O => Dodecanoate (n-C12:0) + Glycerophosphoglycerol + H+ | periplasm | - | EL249_RS09550 [WP_005672841_1] | -
PGPP140pp: Phosphatidylglycerol phosphate phosphatase (periplasm, n-C14:0) | H2O + Phosphatidylglycerophosphate (ditetradecanoyl, n-C14:0) => Phosphatidylglycerol (ditetradecanoyl, n-C14:0) + Phosphate | periplasm | - | - | -
PLIPA1G140pp: Phospholipase A1 (phosphatidylglycerol, n-C14:0) (periplasm) | H2O + Phosphatidylglycerol (ditetradecanoyl, n-C14:0) => 2-Acyl-sn-glycero-3-phosphoglycerol (n-C14:0) + H+ + Tetradecanoate (n-C14:0) | periplasm | - | EL249_RS11670 [WP_005672122_1] | -
PLIPA2G140pp: Phospholipase A2 (phosphatidylglycerol, n-C14:0) (periplasm) | H2O + Phosphatidylglycerol (ditetradecanoyl, n-C14:0) => 1-Acyl-sn-glycero-3-phosphoglycerol (n-C14:0) + H+ + Tetradecanoate (n-C14:0) | periplasm | - | EL249_RS11670 [WP_005672122_1] | -
LPLIPAL1G140pp: Lysophospholipase L1 (2-acylglycerophosphoglycerol, n-C14:0) (periplasm) | 1-Acyl-sn-glycero-3-phosphoglycerol (n-C14:0) + H2O => Glycerophosphoglycerol + H+ + Tetradecanoate (n-C14:0) | periplasm | - | EL249_RS09550 [WP_005672841_1] | -
PGPP141pp: Phosphatidylglycerol phosphate phosphatase (periplasm, n-C14:1) | H2O + Phosphatidylglycerophosphate (ditetradec-7-enoyl, n-C14:1) => Phosphatidylglycerol (ditetradec-7-enoyl, n-C14:1) + Phosphate | periplasm | - | - | -
PLIPA1G141pp: Phospholipase A1 (phosphatidylglycerol, n-C14:1) (periplasm) | H2O + Phosphatidylglycerol (ditetradec-7-enoyl, n-C14:1) => 2-Acyl-sn-glycero-3-phosphoglycerol (n-C14:1) + H+ + Tetradecenoate (n-C14:1) | periplasm | - | EL249_RS11670 [WP_005672122_1] | -
PLIPA2G141pp: Phospholipase A2 (phosphatidylglycerol, n-C14:1) (periplasm) | H2O + Phosphatidylglycerol (ditetradec-7-enoyl, n-C14:1) => 1-Acyl-sn-glycero-3-phosphoglycerol (n-C14:1) + H+ + Tetradecenoate (n-C14:1) | periplasm | - | EL249_RS11670 [WP_005672122_1] | -
LPLIPAL1G141pp: Lysophospholipase L1 (2-acylglycerophosphoglycerol, n-C14:1) (periplasm) | 1-Acyl-sn-glycero-3-phosphoglycerol (n-C14:1) + H2O => Glycerophosphoglycerol + H+ + Tetradecenoate (n-C14:1) | periplasm | - | EL249_RS09550 [WP_005672841_1] | -
PGPP160pp: Phosphatidylglycerol phosphate phosphatase (periplasm, n-C16:0) | H2O + Phosphatidylglycerophosphate (dihexadecanoyl, n-C16:0) => Phosphatidylglycerol (dihexadecanoyl, n-C16:0) + Phosphate | periplasm | 3.1.3.27 | EL249_RS12890 [WP_005671697_1] | -
PLIPA1G160pp: Phospholipase A1 (phosphatidylglycerol, n-C16:0) (periplasm) | H2O + Phosphatidylglycerol (dihexadecanoyl, n-C16:0) => 2-Acyl-sn-glycero-3-phosphoglycerol (n-C16:0) + H+ + Hexadecanoate (n-C16:0) | periplasm | - | EL249_RS11670 [WP_005672122_1] | -
PLIPA2G160pp: Phospholipase A2 (phosphatidylglycerol, n-C16:0) (periplasm) | H2O + Phosphatidylglycerol (dihexadecanoyl, n-C16:0) => 1-Acyl-sn-glycero-3-phosphoglycerol (n-C16:0) + H+ + Hexadecanoate (n-C16:0) | periplasm | - | EL249_RS11670 [WP_005672122_1] | -
LPLIPAL1G160pp: Lysophospholipase L1 (2-acylglycerophosphoglycerol, n-C16:0) (periplasm) | 1-Acyl-sn-glycero-3-phosphoglycerol (n-C16:0) + H2O => Glycerophosphoglycerol + H+ + Hexadecanoate (n-C16:0) | periplasm | - | EL249_RS09550 [WP_005672841_1] | -
PGPP161pp: Phosphatidylglycerol phosphate phosphatase (periplasm, n-C16:1) | H2O + Phosphatidylglycerophosphate (dihexadec-9-enoyl, n-C16:1) => Phosphatidylglycerol (dihexadec-9-enoyl, n-C16:1) + Phosphate | periplasm | 3.1.3.27 | EL249_RS12890 [WP_005671697_1] | -
PLIPA1G161pp: Phospholipase A1 (phosphatidylglycerol, n-C16:1) (periplasm) | H2O + Phosphatidylglycerol (dihexadec-9-enoyl, n-C16:1) => 2-Acyl-sn-glycero-3-phosphoglycerol (n-C16:1) + H+ + Hexadecenoate (n-C16:1) | periplasm | - | EL249_RS11670 [WP_005672122_1] | -
PLIPA2G161pp: Phospholipase A2 (phosphatidylglycerol, n-C16:1) (periplasm) | H2O + Phosphatidylglycerol (dihexadec-9-enoyl, n-C16:1) => 1-Acyl-sn-glycero-3-phosphoglycerol (n-C16:1) + H+ + Hexadecenoate (n-C16:1) | periplasm | - | EL249_RS11670 [WP_005672122_1] | -
LPLIPAL1G161pp: Lysophospholipase L1 (2-acylglycerophosphoglycerol, n-C16:1) (periplasm) | 1-Acyl-sn-glycero-3-phosphoglycerol (n-C16:1) + H2O => Glycerophosphoglycerol + H+ + Hexadecenoate (n-C16:1) | periplasm | - | EL249_RS09550 [WP_005672841_1] | -
PGPP180pp: Phosphatidylglycerol phosphate phosphatase (periplasm, n-C18:0) | H2O + Phosphatidylglycerophosphate (dioctadecanoyl, n-C18:0) => Phosphatidylglycerol (dioctadecanoyl, n-C18:0) + Phosphate | periplasm | 3.1.3.27 | EL249_RS12890 [WP_005671697_1] | -
PLIPA1G180pp: Phospholipase A1 (phosphatidylglycerol, n-C18:0) (periplasm) | H2O + Phosphatidylglycerol (dioctadecanoyl, n-C18:0) => 2-Acyl-sn-glycero-3-phosphoglycerol (n-C18:0) + H+ + Octadecanoate (n-C18:0) | periplasm | - | EL249_RS11670 [WP_005672122_1] | -
PLIPA2G180pp: Phospholipase A2 (phosphatidylglycerol, n-C18:0) (periplasm) | H2O + Phosphatidylglycerol (dioctadecanoyl, n-C18:0) => 1-Acyl-sn-glycero-3-phosphoglycerol (n-C18:0) + H+ + Octadecanoate (n-C18:0) | periplasm | - | EL249_RS11670 [WP_005672122_1] | -
LPLIPAL1G180pp: Lysophospholipase L1 (2-acylglycerophosphoglycerol, n-C18:0) (periplasm) | 1-Acyl-sn-glycero-3-phosphoglycerol (n-C18:0) + H2O => Glycerophosphoglycerol + H+ + Octadecanoate (n-C18:0) | periplasm | - | EL249_RS09550 [WP_005672841_1] | -
PGPP181pp: Phosphatidylglycerol phosphate phosphatase (periplasm, n-C18:1) | H2O + Phosphatidylglycerophosphate (dioctadec-11-enoyl, n-C18:1) => Phosphatidylglycerol (dioctadec-11-enoyl, n-C18:1) + Phosphate | periplasm | 3.1.3.27 | EL249_RS12890 [WP_005671697_1] | -
PLIPA1G181pp: Phospholipase A1 (phosphatidylglycerol, n-C18:1) (periplasm) | H2O + Phosphatidylglycerol (dioctadec-11-enoyl, n-C18:1) => 2-Acyl-sn-glycero-3-phosphoglycerol (n-C18:1) + H+ + Octadecenoate (n-C18:1) | periplasm | - | EL249_RS11670 [WP_005672122_1] | -
PLIPA2G181pp: Phospholipase A2 (phosphatidylglycerol, n-C18:1) (periplasm) | H2O + Phosphatidylglycerol (dioctadec-11-enoyl, n-C18:1) => 1-Acyl-sn-glycero-3-phosphoglycerol (n-C18:1) + H+ + Octadecenoate (n-C18:1) | periplasm | - | EL249_RS11670 [WP_005672122_1] | -
LPLIPAL1G181pp: Lysophospholipase L1 (2-acylglycerophosphoglycerol, n-C18:1) (periplasm) | 1-Acyl-sn-glycero-3-phosphoglycerol (n-C18:1) + H2O => Glycerophosphoglycerol + H+ + Octadecenoate (n-C18:1) | periplasm | - | EL249_RS09550 [WP_005672841_1] | -
PLIPA1A120pp: Phospholipase A1 (phosphatidate, n-C12:0) (periplasm) | H2O + 1,2-didodecanoyl-sn-glycerol 3-phosphate => 2-dodecanoyl-sn-glycerol 3-phosphate + Dodecanoate (n-C12:0) | periplasm | 3.1.1.32 | EL249_RS11670 [WP_005672122_1] | -
PLIPA1A140pp: Phospholipase A1 (phosphatidate, n-C14:0) (periplasm) | H2O + 1,2-ditetradecanoyl-sn-glycerol 3-phosphate => 2-tetradecanoyl-sn-glycerol 3-phosphate + Tetradecanoate (n-C14:0) | periplasm | 3.1.1.32 | EL249_RS11670 [WP_005672122_1] | -
PLIPA1A141pp: Phospholipase A1 (phosphatidate, n-C14:1) (periplasm) | H2O + 1,2-ditetradec-7-enoyl-sn-glycerol 3-phosphate => 2-tetradec-7-enoyl-sn-glycerol 3-phosphate + Tetradecenoate (n-C14:1) | periplasm | 3.1.1.32 | EL249_RS11670 [WP_005672122_1] | -
PLIPA1A160pp: Phospholipase A1 (phosphatidate, n-C16:0) (periplasm) | H2O + 1,2-dihexadecanoyl-sn-glycerol 3-phosphate => 2-hexadecanoyl-sn-glycerol 3-phosphate + Hexadecanoate (n-C16:0) | periplasm | 3.1.1.32 | EL249_RS11670 [WP_005672122_1] | -
PLIPA1A161pp: Phospholipase A1 (phosphatidate, n-C16:1) (periplasm) | H2O + 1,2-dihexadec-9-enoyl-sn-glycerol 3-phosphate => 2-hexadec-9-enoyl-sn-glycerol 3-phosphate + Hexadecenoate (n-C16:1) | periplasm | - | EL249_RS11670 [WP_005672122_1] | -
PLIPA1A180pp: Phospholipase A1 (phosphatidate, n-C18:0) (periplasm) | H2O + 1,2-dioctadecanoyl-sn-glycerol 3-phosphate => 2-octadecanoyl-sn-glycerol 3-phosphate + Octadecanoate (n-C18:0) | periplasm | 3.1.1.32 | EL249_RS11670 [WP_005672122_1] | -
PLIPA1A181pp: Phospholipase A1 (phosphatidate, n-C18:1) (periplasm) | H2O + 1,2-dioctadec-11-enoyl-sn-glycerol 3-phosphate => 2-octadec-11-enoyl-sn-glycerol 3-phosphate + Octadecenoate (n-C18:1) | periplasm | - | EL249_RS11670 [WP_005672122_1] | -
PLIPA1E120pp: Phospholipase A1 (phosphatidylethanolamine, n-C12:0) (periplasm) | H2O + Phosphatidylethanolamine (didodecanoyl, n-C12:0) => 2-Acyl-sn-glycero-3-phosphoethanolamine (n-C12:0) + Dodecanoate (n-C12:0) + H+ | periplasm | - | EL249_RS11670 [WP_005672122_1] | -
PLIPA1E140pp: Phospholipase A1 (phosphatidylethanolamine, n-C14:0) (periplasm) | H2O + Phosphatidylethanolamine (ditetradecanoyl, n-C14:0) => 2-Acyl-sn-glycero-3-phosphoethanolamine (n-C14:0) + H+ + Tetradecanoate (n-C14:0) | periplasm | - | EL249_RS11670 [WP_005672122_1] | -
PLIPA1E141pp: Phospholipase A1 (phosphatidylethanolamine, n-C14:1) (periplasm) | H2O + Phosphatidylethanolamine (ditetradec-7-enoyl, n-C14:1) => 2-Acyl-sn-glycero-3-phosphoethanolamine (n-C14:1) + H+ + Tetradecenoate (n-C14:1) | periplasm | - | EL249_RS11670 [WP_005672122_1] | -
PLIPA1E160pp: Phospholipase A1 (phosphatidylethanolamine, n-C16:0) (periplasm) | H2O + Phosphatidylethanolamine (dihexadecanoyl, n-C16:0) => 2-Acyl-sn-glycero-3-phosphoethanolamine (n-C16:0) + H+ + Hexadecanoate (n-C16:0) | periplasm | 3.1.1.32 | EL249_RS11670 [WP_005672122_1] | -
PLIPA1E161pp: Phospholipase A1 (phosphatidylethanolamine, n-C16:1) (periplasm) | H2O + Phosphatidylethanolamine (dihexadec-9enoyl, n-C16:1) => 2-Acyl-sn-glycero-3-phosphoethanolamine (n-C16:1) + H+ + Hexadecenoate (n-C16:1) | periplasm | - | EL249_RS11670 [WP_005672122_1] | -
PLIPA1E180pp: Phospholipase A1 (phosphatidylethanolamine, n-C18:0) (periplasm) | H2O + Phosphatidylethanolamine (dioctadecanoyl, n-C18:0) => 2-Acyl-sn-glycero-3-phosphoethanolamine (n-C18:0) + H+ + Octadecanoate (n-C18:0) | periplasm | 3.1.1.32 | EL249_RS11670 [WP_005672122_1] | -
PLIPA1E181pp: Phospholipase A1 (phosphatidylethanolamine, n-C18:1) (periplasm) | H2O + Phosphatidylethanolamine (dioctadec-11-enoyl, n-C18:1) => 2-Acyl-sn-glycero-3-phosphoethanolamine (n-C18:1) + H+ + Octadecenoate (n-C18:1) | periplasm | - | EL249_RS11670 [WP_005672122_1] | -
PLIPA2A120pp: Phospholipase A2 (phosphatidate, n-C12:0) (periplasm) | H2O + 1,2-didodecanoyl-sn-glycerol 3-phosphate => 1-dodecanoyl-sn-glycerol 3-phosphate + Dodecanoate (n-C12:0) + H+ | periplasm | 3.1.1.4 | EL249_RS11670 [WP_005672122_1] | -
LPLIPAL1A120pp: Lysophospholipase L1 (2-acylglycerophosphotidate, n-C12:0) (periplasm) | 1-dodecanoyl-sn-glycerol 3-phosphate + H2O => Dodecanoate (n-C12:0) + Glycerol 3-phosphate + H+ | periplasm | 3.1.1.5 | EL249_RS09550 [WP_005672841_1] | -
PLIPA2A140pp: Phospholipase A2 (phosphatidate, n-C14:0) (periplasm) | H2O + 1,2-ditetradecanoyl-sn-glycerol 3-phosphate => 1-tetradecanoyl-sn-glycerol 3-phosphate + H+ + Tetradecanoate (n-C14:0) | periplasm | 3.1.1.4 | EL249_RS11670 [WP_005672122_1] | -
LPLIPAL1A140pp: Lysophospholipase L1 (2-acylglycerophosphotidate, n-C14:0) (periplasm) | 1-tetradecanoyl-sn-glycerol 3-phosphate + H2O => Glycerol 3-phosphate + H+ + Tetradecanoate (n-C14:0) | periplasm | 3.1.1.5 | EL249_RS09550 [WP_005672841_1] | -
PLIPA2A141pp: Phospholipase A2 (phosphatidate, n-C14:1) (periplasm) | H2O + 1,2-ditetradec-7-enoyl-sn-glycerol 3-phosphate => 1-tetradec-7-enoyl-sn-glycerol 3-phosphate + H+ + Tetradecenoate (n-C14:1) | periplasm | 3.1.1.4 | EL249_RS11670 [WP_005672122_1] | -
LPLIPAL1A141pp: Lysophospholipase L1 (2-acylglycerophosphotidate, n-C14:1) (periplasm) | 1-tetradec-7-enoyl-sn-glycerol 3-phosphate + H2O => Glycerol 3-phosphate + H+ + Tetradecenoate (n-C14:1) | periplasm | 3.1.1.5 | EL249_RS09550 [WP_005672841_1] | -
PLIPA2A160pp: Phospholipase A2 (phosphatidate, n-C16:0) (periplasm) | H2O + 1,2-dihexadecanoyl-sn-glycerol 3-phosphate => 1-hexadecanoyl-sn-glycerol 3-phosphate + H+ + Hexadecanoate (n-C16:0) | periplasm | 3.1.1.4 | EL249_RS11670 [WP_005672122_1] | -
LPLIPAL1A160pp: Lysophospholipase L1 (2-acylglycerophosphotidate, n-C16:0) (periplasm) | 1-hexadecanoyl-sn-glycerol 3-phosphate + H2O => Glycerol 3-phosphate + H+ + Hexadecanoate (n-C16:0) | periplasm | 3.1.1.5 | EL249_RS09550 [WP_005672841_1] | -
PLIPA2A161pp: Phospholipase A2 (phosphatidate, n-C16:1) (periplasm) | H2O + 1,2-dihexadec-9-enoyl-sn-glycerol 3-phosphate => 1-hexadec-9-enoyl-sn-glycerol 3-phosphate + H+ + Hexadecenoate (n-C16:1) | periplasm | - | EL249_RS11670 [WP_005672122_1] | -
LPLIPAL1A161pp: Lysophospholipase L1 (2-acylglycerophosphotidate, n-C16:1) (periplasm) | 1-hexadec-9-enoyl-sn-glycerol 3-phosphate + H2O => Glycerol 3-phosphate + H+ + Hexadecenoate (n-C16:1) | periplasm | - | EL249_RS09550 [WP_005672841_1] | -
PLIPA2A180pp: Phospholipase A2 (phosphatidate, n-C18:0) (periplasm) | H2O + 1,2-dioctadecanoyl-sn-glycerol 3-phosphate => 1-octadecanoyl-sn-glycerol 3-phosphate + H+ + Octadecanoate (n-C18:0) | periplasm | 3.1.1.4 | EL249_RS11670 [WP_005672122_1] | -
LPLIPAL1A180pp: Lysophospholipase L1 (2-acylglycerophosphotidate, n-C18:0) (periplasm) | 1-octadecanoyl-sn-glycerol 3-phosphate + H2O => Glycerol 3-phosphate + H+ + Octadecanoate (n-C18:0) | periplasm | 3.1.1.5 | EL249_RS09550 [WP_005672841_1] | -
PLIPA2A181pp: Phospholipase A2 (phosphatidate, n-C18:1) (periplasm) | H2O + 1,2-dioctadec-11-enoyl-sn-glycerol 3-phosphate => 1-octadec-11-enoyl-sn-glycerol 3-phosphate + H+ + Octadecenoate (n-C18:1) | periplasm | - | EL249_RS11670 [WP_005672122_1] | -
LPLIPAL1A181pp: Lysophospholipase L1 (2-acylglycerophosphotidate, n-C18:1) (periplasm) | 1-octadec-11-enoyl-sn-glycerol 3-phosphate + H2O => Glycerol 3-phosphate + H+ + Octadecenoate (n-C18:1) | periplasm | - | EL249_RS09550 [WP_005672841_1] | -
PLIPA2E120pp: Phospholipase A2 (phosphatidylethanolamine, n-C12:0) (periplasm) | H2O + Phosphatidylethanolamine (didodecanoyl, n-C12:0) => 1-Acyl-sn-glycero-3-phosphoethanolamine (n-C12:0) + Dodecanoate (n-C12:0) + H+ | periplasm | - | EL249_RS11670 [WP_005672122_1] | -
LPLIPAL1E120pp: Lysophospholipase L1 (2-acylglycerophosphoethanolamine, n-C12:0) (periplasm) | 1-Acyl-sn-glycero-3-phosphoethanolamine (n-C12:0) + H2O => Dodecanoate (n-C12:0) + Sn-Glycero-3-phosphoethanolamine + H+ | periplasm | - | EL249_RS09550 [WP_005672841_1] | -
PLIPA2E140pp: Phospholipase A2 (phosphatidylethanolamine, n-C14:0) (periplasm) | H2O + Phosphatidylethanolamine (ditetradecanoyl, n-C14:0) => 1-Acyl-sn-glycero-3-phosphoethanolamine (n-C14:0) + H+ + Tetradecanoate (n-C14:0) | periplasm | - | EL249_RS11670 [WP_005672122_1] | -
LPLIPAL1E140pp: Lysophospholipase L1 (2-acylglycerophosphoethanolamine, n-C14:0) (periplasm) | 1-Acyl-sn-glycero-3-phosphoethanolamine (n-C14:0) + H2O => Sn-Glycero-3-phosphoethanolamine + H+ + Tetradecanoate (n-C14:0) | periplasm | - | EL249_RS09550 [WP_005672841_1] | -
PLIPA2E141pp: Phospholipase A2 (phosphatidylethanolamine, n-C14:1) (periplasm) | H2O + Phosphatidylethanolamine (ditetradec-7-enoyl, n-C14:1) => 1-Acyl-sn-glycero-3-phosphoethanolamine (n-C14:1) + H+ + Tetradecenoate (n-C14:1) | periplasm | - | EL249_RS11670 [WP_005672122_1] | -
LPLIPAL1E141pp: Lysophospholipase L1 (2-acylglycerophosphoethanolamine, n-C14:1) (periplasm) | 1-Acyl-sn-glycero-3-phosphoethanolamine (n-C14:1) + H2O => Sn-Glycero-3-phosphoethanolamine + H+ + Tetradecenoate (n-C14:1) | periplasm | - | EL249_RS09550 [WP_005672841_1] | -
PLIPA2E160pp: Phospholipase A2 (phosphatidylethanolamine, n-C16:0) (periplasm) | H2O + Phosphatidylethanolamine (dihexadecanoyl, n-C16:0) => 1-Acyl-sn-glycero-3-phosphoethanolamine (n-C16:0) + H+ + Hexadecanoate (n-C16:0) | periplasm | - | EL249_RS11670 [WP_005672122_1] | -
LPLIPAL1E160pp: Lysophospholipase L1 (2-acylglycerophosphoethanolamine, n-C16:0) (periplasm) | 1-Acyl-sn-glycero-3-phosphoethanolamine (n-C16:0) + H2O => Sn-Glycero-3-phosphoethanolamine + H+ + Hexadecanoate (n-C16:0) | periplasm | - | EL249_RS09550 [WP_005672841_1] | -
PLIPA2E161pp: Phospholipase A2 (phosphatidylethanolamine, n-C16:1) (periplasm) | H2O + Phosphatidylethanolamine (dihexadec-9enoyl, n-C16:1) => 1-Acyl-sn-glycero-3-phosphoethanolamine (n-C16:1) + H+ + Hexadecenoate (n-C16:1) | periplasm | - | EL249_RS11670 [WP_005672122_1] | -
LPLIPAL1E161pp: Lysophospholipase L1 (2-acylglycerophosphoethanolamine, n-C16:1) (periplasm) | 1-Acyl-sn-glycero-3-phosphoethanolamine (n-C16:1) + H2O => Sn-Glycero-3-phosphoethanolamine + H+ + Hexadecenoate (n-C16:1) | periplasm | - | EL249_RS09550 [WP_005672841_1] | -
PLIPA2E180pp: Phospholipase A2 (phosphatidylethanolamine, n-C18:0) (periplasm) | H2O + Phosphatidylethanolamine (dioctadecanoyl, n-C18:0) => 1-Acyl-sn-glycero-3-phosphoethanolamine (n-C18:0) + H+ + Octadecanoate (n-C18:0) | periplasm | - | EL249_RS11670 [WP_005672122_1] | -
LPLIPAL1E180pp: Lysophospholipase L1 (2-acylglycerophosphoethanolamine, n-C18:0) (periplasm) | 1-Acyl-sn-glycero-3-phosphoethanolamine (n-C18:0) + H2O => Sn-Glycero-3-phosphoethanolamine + H+ + Octadecanoate (n-C18:0) | periplasm | - | EL249_RS09550 [WP_005672841_1] | -
PLIPA2E181pp: Phospholipase A2 (phosphatidylethanolamine, n-C18:1) (periplasm) | H2O + Phosphatidylethanolamine (dioctadec-11-enoyl, n-C18:1) => 1-Acyl-sn-glycero-3-phosphoethanolamine (n-C18:1) + H+ + Octadecenoate (n-C18:1) | periplasm | - | EL249_RS11670 [WP_005672122_1] | -
LPLIPAL1E181pp: Lysophospholipase L1 (2-acylglycerophosphoethanolamine, n-C18:1) (periplasm) | 1-Acyl-sn-glycero-3-phosphoethanolamine (n-C18:1) + H2O => Sn-Glycero-3-phosphoethanolamine + H+ + Octadecenoate (n-C18:1) | periplasm | - | EL249_RS09550 [WP_005672841_1] | -